Methane metabolism in Absiella dolichum (metagenomic species pangenome msp_0852)
Subsystem of Gut microbiome atlas model msp_0852, a genome-scale metabolic model of Absiella dolichum (metagenomic species pangenome msp_0852). It holds 4 reactions.
The model file names no subsystems; reactions are grouped by the subsystem or pathway that their identifiers have in BiGG, VMH, KEGG or MetaCyc, so a group may be only a fragment of its pathway.

reaction | equation | compartment | EC | gene rule | PMID
ATP:D-fructose-6-phosphate 1-phosphotransferase | ATP + D-fructose-6-phosphate => ADP + D-fructose-1,6-bisphosphate | cytosol | 2.7.1.11 | - | -
D-Fructose-1,6-bisphosphate D-glyceraldehyde-3-phosphate-lyase | D-fructose-1,6-bisphosphate <=> Glycerone-phosphate + Glyceraldehyde3-phosphate | cytosol | 4.1.2.13 | - | -
Hydrogen:(acceptor) oxidoreductase | Coenzyme F420 + H2 => Reduced coenzyme F420 | cytosol | 1.12.98.1 | - | -
carbon-monoxide,water:ferredoxin oxidoreductase | H2O + CO + Oxidizedferredoxin <=> CO2 + 3 H+ + Reducedferredoxin | cytosol | 1.2.7.4 | - | -